Pathway: Arginine and proline metabolism - Cupriavidus sp. Agwp_2
KEGG pathway cupa00330
Organism: Cupriavidus sp. Agwp_2 (Prokaryotes > Bacteria > Betaproteobacteria > Cupriavidus)
Genes are placed on KEGG's reference pathway by orthology. The organism may not use every step.
Class: Metabolism > Amino acid metabolism

Proline biosynthesis, glutamate => proline (module M00015, complete in this genome):
1. L-Glutamate => L-Glutamyl 5-phosphate. ATP + L-Glutamate <=> ADP + L-Glutamyl 5-phosphate (R00239, EC 2.7.2.11). Catalysed by glutamate 5-kinase: proB (LPA45_15160).
2. L-Glutamyl 5-phosphate => L-Glutamate 5-semialdehyde. L-Glutamate 5-semialdehyde + Orthophosphate + NADP+ <=> L-Glutamyl 5-phosphate + NADPH + H+ (R03313, EC 1.2.1.41). Catalysed by glutamate-5-semialdehyde dehydrogenase: LPA45_14560.
3. L-Glutamate 5-semialdehyde <=> (S)-1-Pyrroline-5-carboxylate. L-Glutamate 5-semialdehyde <=> (S)-1-Pyrroline-5-carboxylate + H2O (R03314). Non-enzymatic.
4. (S)-1-Pyrroline-5-carboxylate <=> L-Proline. L-Proline + NADP+ <=> (S)-1-Pyrroline-5-carboxylate + NADPH + H+ (R01251, EC 1.5.1.2). Catalysed by pyrroline-5-carboxylate reductase: proC (LPA45_14410).

Proline degradation, proline => glutamate (module M00970, complete in this genome):
1. L-Proline => (S)-1-Pyrroline-5-carboxylate. L-Proline + Quinone <=> (S)-1-Pyrroline-5-carboxylate + Hydroquinone (R01253, EC 1.5.5.2). Catalysed by RHH-type transcriptional regulator, proline utilization regulon repressor / proline dehydrogenase / delta 1-pyrroline-5-carboxylate dehydrogenase: putA (LPA45_17215).
2. (S)-1-Pyrroline-5-carboxylate <=> L-Glutamate 5-semialdehyde. L-Glutamate 5-semialdehyde <=> (S)-1-Pyrroline-5-carboxylate + H2O (R03314). Non-enzymatic.
3. L-Glutamate 5-semialdehyde => L-Glutamate. L-Glutamate 5-semialdehyde + NADP+ + H2O <=> L-Glutamate + NADPH + H+ (R13148, EC 1.2.1.88). Catalysed by RHH-type transcriptional regulator, proline utilization regulon repressor / proline dehydrogenase / delta 1-pyrroline-5-carboxylate dehydrogenase: putA.

Further reactions:
* L-Arginine => Agmatine. L-Arginine <=> Agmatine + CO2 (R00566, EC 4.1.1.19). Catalysed by arginine decarboxylase: LPA45_13545.
* N4-Acetylaminobutanal => 4-Acetamidobutanoate. N4-Acetylaminobutanal + NAD+ + H2O <=> 4-Acetamidobutanoate + NADH + H+ (R05050, EC 1.2.1.3). Catalysed by aldehyde dehydrogenase (NAD+): LPA45_03630, LPA45_08260, LPA45_08830, LPA45_18325.
* (S)-1-Pyrroline-5-carboxylate <=> L-Proline. L-Proline + NAD+ <=> (S)-1-Pyrroline-5-carboxylate + NADH + H+ (R01248, EC 1.5.1.2). Catalysed by pyrroline-5-carboxylate reductase: proC.
* L-Arginine => L-Ornithine. L-Arginine + 2 H2O <=> L-Ornithine + CO2 + 2 Ammonia (R13308, EC 3.5.3.27). Catalysed by arginine dihydrolase: LPA45_03160.
* 4-Guanidinobutanamide => 4-Guanidinobutanoate. 4-Guanidinobutanamide + H2O <=> 4-Guanidinobutanoate + Ammonia (R03180, EC 3.5.1.4). Catalysed by amidase: LPA45_06625, LPA45_08205, LPA45_27835, LPA45_29445.
* 4-Aminobutyraldehyde => 4-Aminobutanoate. 4-Aminobutyraldehyde + NADP+ + H2O <=> 4-Aminobutanoate + NADPH + H+ (R01986, EC 1.2.1.3). Catalysed by aldehyde dehydrogenase (NAD+): LPA45_03630, LPA45_08260, LPA45_08830, LPA45_18325.
* 4-Aminobutyraldehyde => 4-Aminobutanoate. 4-Aminobutyraldehyde + NAD+ + H2O <=> 4-Aminobutanoate + NADH + H+ (R02549, EC 1.2.1.3). Catalysed by aldehyde dehydrogenase (NAD+): LPA45_03630, LPA45_08260, LPA45_08830, LPA45_18325.
* Spermidine => 4-Aminobutyraldehyde. Spermidine + Oxygen + H2O <=> 1,3-Diaminopropane + 4-Aminobutyraldehyde + Hydrogen peroxide (R01914, EC 1.5.99.6). Catalysed by spermidine dehydrogenase: LPA45_07115.
* Spermidine => 4-Aminobutyraldehyde. Spermidine + Acceptor + H2O <=> 1,3-Diaminopropane + 4-Aminobutyraldehyde + Reduced acceptor (R01915, EC 1.5.99.6). Catalysed by spermidine dehydrogenase: LPA45_07115.
* Creatinine <=> Creatine. Creatinine + H2O <=> Creatine (R01884, EC 3.5.2.10). Catalysed by creatinine amidohydrolase: LPA45_08110.
* Creatinine => N-Methylhydantoin. Creatinine + H2O <=> N-Methylhydantoin + Ammonia (R02922, EC 3.5.4.21). Catalysed by cytosine/creatinine deaminase: LPA45_18035, LPA45_22410.
* L-Glutamate 5-semialdehyde => L-Glutamate. L-Glutamate 5-semialdehyde + NAD+ + H2O <=> L-Glutamate + NADH + H+ (R00245, EC 1.2.1.88). Catalysed by RHH-type transcriptional regulator, proline utilization regulon repressor / proline dehydrogenase / delta 1-pyrroline-5-carboxylate dehydrogenase: putA.
* (S)-1-Pyrroline-5-carboxylate => L-Glutamate. (S)-1-Pyrroline-5-carboxylate + NAD+ + 2 H2O <=> L-Glutamate + NADH + H+ (R00707, EC 1.2.1.88). Catalysed by RHH-type transcriptional regulator, proline utilization regulon repressor / proline dehydrogenase / delta 1-pyrroline-5-carboxylate dehydrogenase: putA.
* L-Proline => Hydroxyproline. L-Proline + 2-Oxoglutarate + Oxygen <=> Hydroxyproline + Succinate + CO2 (R01252, EC 1.14.11.2). Catalysed by prolyl 4-hydroxylase: LPA45_15135.
* L-1-Pyrroline-3-hydroxy-5-carboxylate => Hydroxyproline. Hydroxyproline + NAD+ <=> L-1-Pyrroline-3-hydroxy-5-carboxylate + NADH + H+ (R03291, EC 1.5.1.2). Catalysed by pyrroline-5-carboxylate reductase: proC.
* L-1-Pyrroline-3-hydroxy-5-carboxylate => Hydroxyproline. Hydroxyproline + NADP+ <=> L-1-Pyrroline-3-hydroxy-5-carboxylate + NADPH + H+ (R03293, EC 1.5.1.2). Catalysed by pyrroline-5-carboxylate reductase: proC.
* L-4-Hydroxyglutamate semialdehyde => L-erythro-4-Hydroxyglutamate. L-erythro-4-Hydroxyglutamate + NADH + H+ <=> L-4-Hydroxyglutamate semialdehyde + NAD+ + H2O (R05051, EC 1.2.1.88). Catalysed by RHH-type transcriptional regulator, proline utilization regulon repressor / proline dehydrogenase / delta 1-pyrroline-5-carboxylate dehydrogenase: putA.
* L-erythro-4-Hydroxyglutamate => (4R)-4-Hydroxy-2-oxoglutarate. L-erythro-4-Hydroxyglutamate + 2-Oxoglutarate <=> (4R)-4-Hydroxy-2-oxoglutarate + L-Glutamate (R05052, EC 2.6.1.1). Catalysed by aspartate aminotransferase: LPA45_07320.
* L-erythro-4-Hydroxyglutamate => (4R)-4-Hydroxy-2-oxoglutarate. D-Aspartate + (4R)-4-Hydroxy-2-oxoglutarate <=> Oxaloacetate + L-erythro-4-Hydroxyglutamate (R05053, EC 2.6.1.21). Catalysed by D-alanine transaminase: LPA45_11585.
* L-1-Pyrroline-3-hydroxy-5-carboxylate => L-erythro-4-Hydroxyglutamate. L-1-Pyrroline-3-hydroxy-5-carboxylate + NAD+ + 2 H2O <=> L-erythro-4-Hydroxyglutamate + NADH + H+ (R04444, EC 1.2.1.88). Catalysed by RHH-type transcriptional regulator, proline utilization regulon repressor / proline dehydrogenase / delta 1-pyrroline-5-carboxylate dehydrogenase: putA.
* L-1-Pyrroline-3-hydroxy-5-carboxylate => L-erythro-4-Hydroxyglutamate. L-1-Pyrroline-3-hydroxy-5-carboxylate + NADP+ + 2 H2O <=> L-erythro-4-Hydroxyglutamate + NADPH + H+ (R04445, EC 1.2.1.88). Catalysed by RHH-type transcriptional regulator, proline utilization regulon repressor / proline dehydrogenase / delta 1-pyrroline-5-carboxylate dehydrogenase: putA.
* 1-Pyrroline-2-carboxylate => L-Proline. L-Proline + NAD+ <=> 1-Pyrroline-2-carboxylate + NADH + H+ (R01246, EC 1.5.1.1). Catalysed by 1-piperideine-2-carboxylate/1-pyrroline-2-carboxylate reductase [NAD(P)H]: LPA45_17425.
* 1-Pyrroline-2-carboxylate => L-Proline. L-Proline + NADP+ <=> 1-Pyrroline-2-carboxylate + NADPH + H+ (R01249, EC 1.5.1.1). Catalysed by 1-piperideine-2-carboxylate/1-pyrroline-2-carboxylate reductase [NAD(P)H]: LPA45_17425.
* L-Ornithine <=> L-Proline. L-Ornithine <=> L-Proline + Ammonia (R00671, EC 4.3.1.12). Catalysed by ornithine cyclodeaminase: LPA45_03165.
* Peptide => L-Proline. Peptide + H2O <=> L-Proline + Peptide (R00135, EC 3.4.11.5). Catalysed by proline iminopeptidase: LPA45_07415, pip (LPA45_26450).

Modules complete in this genome:
* Proline biosynthesis, glutamate => proline (M00015)
* Proline degradation, proline => glutamate (M00970)
